One subsystem of AGORA2 Escherichia coli P0304816 1, a genome-scale metabolic model of Escherichia coli P0304816 1, version 2.01: 1146 reactions (part 3 of 6).

376. Crotonobetaine transport, periplasmatic
   crotonobetaine [cytosol] -> crotonobetaine [periplasm]

377. Cu2+ diffusion extracellular to periplasm
   Cu2+ [extracellular space] <-> Cu2+ [periplasm]

378. Copper transport via ABC system, periplasmatic
   ATP [cytosol] + Cu2+ [periplasm] + Water [cytosol] -> ADP [cytosol] + Cu2+ [cytosol] + proton [cytosol] + hydrogenphosphate [cytosol]

379. Copper export via ATPase, periplasmatic
   ATP [cytosol] + Cu2+ [cytosol] + Water [cytosol] -> ADP [cytosol] + Cu2+ [periplasm] + proton [cytosol] + hydrogenphosphate [cytosol]

380. cerivastatin-M1-glucuronide diffusion extracellular to periplasm
   cerivastatin-M1-glucuronide [extracellular space] <-> cerivastatin-M1-glucuronide [periplasm]

381. Glucuronate transport in via proton symport cerivastatin-M1-glucuronide, periplasmatic
   cerivastatin-M1-glucuronide [periplasm] + proton [periplasm] -> cerivastatin-M1-glucuronide [cytosol] + proton [cytosol]

382. cerivastatin-M23-glucuronide diffusion extracellular to periplasm
   cerivastatin-M23-glucuronide [extracellular space] <-> cerivastatin-M23-glucuronide [periplasm]

383. Glucuronate transport in via proton symport cerivastatin-M23-glucuronide, periplasmatic
   cerivastatin-M23-glucuronide [periplasm] + proton [periplasm] -> cerivastatin-M23-glucuronide [cytosol] + proton [cytosol]

384. Cyanate diffusion extracellular to periplasm
   Cyanate [extracellular space] <-> Cyanate [periplasm]

385. Cyanate transport via proton symport, periplasmatic
   Cyanate [periplasm] + proton [periplasm] -> Cyanate [cytosol] + proton [cytosol]

386. Cytidine diffusion extracellular to periplasm
   Cytidine [extracellular space] <-> Cytidine [periplasm]

387. cytidine transport in via proton symport, periplasmatic
   Cytidine [periplasm] + proton [periplasm] -> Cytidine [cytosol] + proton [cytosol]

388. Cytidine Transport in via Sodium Symport, periplasmatic
   Cytidine [periplasm] + Sodium [periplasm] -> Cytidine [cytosol] + Sodium [cytosol]

389. Clonazepam diffusion extracellular to periplasm
   Clonazepam [extracellular space] <-> Clonazepam [periplasm]

390. Deaminated Amiodarone Glucuronide (M14) diffusion extracellular to periplasm
   Deaminated Amiodarone Glucuronide (M14) [extracellular space] <-> Deaminated Amiodarone Glucuronide (M14) [periplasm]

391. Glucuronate transport in via proton symport Deaminated Amiodarone Glucuronide (M14), periplasmatic
   Deaminated Amiodarone Glucuronide (M14) [periplasm] + proton [periplasm] -> Deaminated Amiodarone Glucuronide (M14) [cytosol] + proton [cytosol]

392. beta-glucuronidase reaction product export Deaminated Amiodarone (M5), periplasmatic
   Deaminated Amiodarone (M5) [cytosol] -> Deaminated Amiodarone (M5) [periplasm]

393. Deaminated Amiodarone (M5) diffusion extracellular to periplasm
   Deaminated Amiodarone (M5) [extracellular space] <-> Deaminated Amiodarone (M5) [periplasm]

394. 2-deoxyadenosine diffusion extracellular to periplasm
   2-deoxyadenosine [extracellular space] <-> 2-deoxyadenosine [periplasm]

395. deoxyadenosine transport in via proton symport reversible, periplasmatic
   2-deoxyadenosine [periplasm] + proton [periplasm] <-> 2-deoxyadenosine [cytosol] + proton [cytosol]

396. Diclofenac Acyl Glucuronide diffusion extracellular to periplasm
   Diclofenac Acyl Glucuronide [extracellular space] <-> Diclofenac Acyl Glucuronide [periplasm]

397. Glucuronate transport in via proton symport Diclofenac Acyl Glucuronide, periplasmatic
   Diclofenac Acyl Glucuronide [periplasm] + proton [periplasm] -> Diclofenac Acyl Glucuronide [cytosol] + proton [cytosol]

398. beta-glucuronidase reaction product export Diclofenac, periplasmatic
   Diclofenac [cytosol] -> Diclofenac [periplasm]

399. Diclofenac diffusion extracellular to periplasm
   Diclofenac [extracellular space] <-> Diclofenac [periplasm]

400. Deoxycytidine diffusion extracellular to periplasm
   Deoxycytidine [extracellular space] <-> Deoxycytidine [periplasm]

401. deoxycytidine transport in via proton symport reversible, periplasmatic
   Deoxycytidine [periplasm] + proton [periplasm] <-> Deoxycytidine [cytosol] + proton [cytosol]

402. Di-N-Desethylamiodarone Glucuronide Conjugate (DDEA_Glc)  diffusion extracellular to periplasm
   Di-N-Desethylamiodarone Glucuronide Conjugate (DDEA_Glc) [extracellular space] <-> Di-N-Desethylamiodarone Glucuronide Conjugate (DDEA_Glc) [periplasm]

403. Glucuronate transport in via proton symport Di-N-Desethylamiodarone Glucuronide Conjugate (DDEA_Glc), periplasmatic
   Di-N-Desethylamiodarone Glucuronide Conjugate (DDEA_Glc) [periplasm] + proton [periplasm] -> Di-N-Desethylamiodarone Glucuronide Conjugate (DDEA_Glc) [cytosol] + proton [cytosol]

404. beta-glucuronidase reaction product export Di-N-Desethylamiodarone (DDEA), periplasmatic
   Di-N-Desethylamiodarone (DDEA) [cytosol] -> Di-N-Desethylamiodarone (DDEA) [periplasm]

405. Di-N-Desethylamiodarone (DDEA)  diffusion extracellular to periplasm
   Di-N-Desethylamiodarone (DDEA) [extracellular space] <-> Di-N-Desethylamiodarone (DDEA) [periplasm]

406. Desmethylastemozole Glucuronide diffusion extracellular to periplasm
   Desmethylastemozole Glucuronide [extracellular space] <-> Desmethylastemozole Glucuronide [periplasm]

407. Glucuronate transport in via proton symport Desmethylastemozole Glucuronide, periplasmatic
   Desmethylastemozole Glucuronide [periplasm] + proton [periplasm] -> Desmethylastemozole Glucuronide [cytosol] + proton [cytosol]

408. beta-glucuronidase reaction product export Desmethylastemizole, periplasmatic
   Desmethylastemizole [cytosol] -> Desmethylastemizole [periplasm]

409. Desmethylastemizole diffusion extracellular to periplasm
   Desmethylastemizole [extracellular space] <-> Desmethylastemizole [periplasm]

410. Gemcitabine diffusion extracellular to periplasm
   Gemcitabine [extracellular space] <-> Gemcitabine [periplasm]

411. Cytidine Deaminase (Gemcitabine), periplasmatic
   Gemcitabine + Water + proton -> 2,2-Difluorodeoxyuridine + Ammonium  (periplasm)

412. 2,2-Difluorodeoxyuridine diffusion extracellular to periplasm
   2,2-Difluorodeoxyuridine [extracellular space] <-> 2,2-Difluorodeoxyuridine [periplasm]

413. Deoxyguanosine diffusion extracellular to periplasm
   Deoxyguanosine [extracellular space] <-> Deoxyguanosine [periplasm]

414. deoxyguanosine transport in via proton symport, periplasmatic
   Deoxyguanosine [periplasm] + proton [periplasm] -> Deoxyguanosine [cytosol] + proton [cytosol]

415. 5,6-Dihydro-5-fluorouracil diffusion extracellular to periplasm
   5,6-Dihydro-5-fluorouracil [extracellular space] <-> 5,6-Dihydro-5-fluorouracil [periplasm]

416. 5,6-Dihydro 5-Fluoro Uracil Transport via Faciliated Diffusion, periplasmatic
   5,6-Dihydro-5-fluorouracil [periplasm] <-> 5,6-Dihydro-5-fluorouracil [cytosol]

417. 2,3-dihydroxicinnamic acid diffusion extracellular to periplasm
   2,3-dihydroxicinnamic acid [extracellular space] <-> 2,3-dihydroxicinnamic acid [periplasm]

418. 2,3-dihydroxicinnamic acid transport in via proton symport reversible, periplasmatic
   2,3-dihydroxicinnamic acid [periplasm] + proton [periplasm] <-> 2,3-dihydroxicinnamic acid [cytosol] + proton [cytosol]

419. 3-(2,3-Dihydroxyphenyl)propanoate diffusion extracellular to periplasm
   3-(2,3-Dihydroxyphenyl)propanoate [extracellular space] <-> 3-(2,3-Dihydroxyphenyl)propanoate [periplasm]

420. 3-(2,3-Dihydroxyphenyl)propanoate transport in via proton symport reversible, periplasmatic
   3-(2,3-Dihydroxyphenyl)propanoate [periplasm] + proton [periplasm] <-> 3-(2,3-Dihydroxyphenyl)propanoate [cytosol] + proton [cytosol]

421. Digoxin 16-Glucuronide diffusion extracellular to periplasm
   Digoxin 16-Glucuronide [extracellular space] <-> Digoxin 16-Glucuronide [periplasm]

422. Glucuronate transport in via proton symport Digoxin 16-Glucuronide, periplasmatic
   Digoxin 16-Glucuronide [periplasm] + proton [periplasm] -> Digoxin 16-Glucuronide [cytosol] + proton [cytosol]

423. beta-glucuronidase reaction product export Digoxin, periplasmatic
   Digoxin [cytosol] -> Digoxin [periplasm]

424. Digoxin diffusion extracellular to periplasm
   Digoxin [extracellular space] <-> Digoxin [periplasm]

425. Deoxyinosine diffusion extracellular to periplasm
   Deoxyinosine [extracellular space] <-> Deoxyinosine [periplasm]

426. deoxyinosine transport in via proton symport, periplasmatic
   Deoxyinosine [periplasm] + proton [periplasm] -> Deoxyinosine [cytosol] + proton [cytosol]

427. Deleobuvir Glucuronide diffusion extracellular to periplasm
   Deleobuvir Glucuronide [extracellular space] <-> Deleobuvir Glucuronide [periplasm]

428. Glucuronate transport in via proton symport Deleobuvir Glucuronide, periplasmatic
   Deleobuvir Glucuronide [periplasm] + proton [periplasm] -> Deleobuvir Glucuronide [cytosol] + proton [cytosol]

429. beta-glucuronidase reaction product export Deleobuvir, periplasmatic
   Deleobuvir [cytosol] -> Deleobuvir [periplasm]

430. Deleobuvir diffusion extracellular to periplasm
   Deleobuvir [extracellular space] <-> Deleobuvir [periplasm]

431. Dimethylamine diffusion extracellular to periplasm
   Dimethylamine [extracellular space] <-> Dimethylamine [periplasm]

432. Dimethylamine transport via proton symport, reversible, periplasmatic
   Dimethylamine [periplasm] + proton [periplasm] <-> Dimethylamine [cytosol] + proton [cytosol]

433. Dimethyl sulfoxide diffusion extracellular to periplasm
   Dimethyl sulfoxide [extracellular space] <-> Dimethyl sulfoxide [periplasm]

434. Dimethyl sulfide diffusion extracellular to periplasm
   Dimethyl sulfide [extracellular space] <-> Dimethyl sulfide [periplasm]

435. beta-glucuronidase reaction product export 5-O-Desmethyl Donepezil, periplasmatic
   5-O-Desmethyl Donepezil [cytosol] -> 5-O-Desmethyl Donepezil [periplasm]

436. 5-O-Desmethyl Donepezil diffusion extracellular to periplasm
   5-O-Desmethyl Donepezil [extracellular space] <-> 5-O-Desmethyl Donepezil [periplasm]

437. beta-glucuronidase reaction product export 6-O-Desmethyldonepezil, periplasmatic
   6-O-Desmethyldonepezil [cytosol] -> 6-O-Desmethyldonepezil [periplasm]

438. 6-O-Desmethyldonepezil diffusion extracellular to periplasm
   6-O-Desmethyldonepezil [extracellular space] <-> 6-O-Desmethyldonepezil [periplasm]

439. Donepezil Metabolite M11 diffusion extracellular to periplasm
   Donepezil Metabolite M11 [extracellular space] <-> Donepezil Metabolite M11 [periplasm]

440. Glucuronate transport in via proton symport Donepezil Metabolite M11, periplasmatic
   Donepezil Metabolite M11 [periplasm] + proton [periplasm] -> Donepezil Metabolite M11 [cytosol] + proton [cytosol]

441. Donepezil Metabolite M12 diffusion extracellular to periplasm
   Donepezil Metabolite M12 [extracellular space] <-> Donepezil Metabolite M12 [periplasm]

442. Glucuronate transport in via proton symport Donepezil Metabolite M12, periplasmatic
   Donepezil Metabolite M12 [periplasm] + proton [periplasm] -> Donepezil Metabolite M12 [cytosol] + proton [cytosol]

443. Donepezil Metabolite M13 diffusion extracellular to periplasm
   Donepezil Metabolite M13 [extracellular space] <-> Donepezil Metabolite M13 [periplasm]

444. Glucuronate transport in via proton symport Donepezil Metabolite M13, periplasmatic
   Donepezil Metabolite M13 [periplasm] + proton [periplasm] -> Donepezil Metabolite M13 [cytosol] + proton [cytosol]

445. Donepezil Metabolite M14 diffusion extracellular to periplasm
   Donepezil Metabolite M14 [extracellular space] <-> Donepezil Metabolite M14 [periplasm]

446. Glucuronate transport in via proton symport Donepezil Metabolite M14, periplasmatic
   Donepezil Metabolite M14 [periplasm] + proton [periplasm] -> Donepezil Metabolite M14 [cytosol] + proton [cytosol]

447. beta-glucuronidase reaction product export Donepezil Metabolite M9, periplasmatic
   Donepezil Metabolite M9 [cytosol] -> Donepezil Metabolite M9 [periplasm]

448. Donepezil Metabolite M9 diffusion extracellular to periplasm
   Donepezil Metabolite M9 [extracellular space] <-> Donepezil Metabolite M9 [periplasm]

449. Etravarine Dihydroxylated Glucuronide diffusion extracellular to periplasm
   Etravarine Dihydroxylated Glucuronide [extracellular space] <-> Etravarine Dihydroxylated Glucuronide [periplasm]

450. Glucuronate transport in via proton symport Etravarine Dihydroxylated Glucuronide, periplasmatic
   Etravarine Dihydroxylated Glucuronide [periplasm] + proton [periplasm] -> Etravarine Dihydroxylated Glucuronide [cytosol] + proton [cytosol]

451. beta-glucuronidase reaction product export Etravarine Dihydroxylated (M4  M5  M6), periplasmatic
   Etravarine Dihydroxylated (M4, M5, M6) [cytosol] -> Etravarine Dihydroxylated (M4, M5, M6) [periplasm]

452. Etravarine Dihydroxylated (M4, M5, M6) diffusion extracellular to periplasm
   Etravarine Dihydroxylated (M4, M5, M6) [extracellular space] <-> Etravarine Dihydroxylated (M4, M5, M6) [periplasm]

453. Dihydroxyvoriconazole Glucuronide diffusion extracellular to periplasm
   Dihydroxyvoriconazole Glucuronide [extracellular space] <-> Dihydroxyvoriconazole Glucuronide [periplasm]

454. Glucuronate transport in via proton symport Dihydroxyvoriconazole Glucuronide, periplasmatic
   Dihydroxyvoriconazole Glucuronide [periplasm] + proton [periplasm] -> Dihydroxyvoriconazole Glucuronide [cytosol] + proton [cytosol]

455. beta-glucuronidase reaction product export Dihydroxyvoriconazole, periplasmatic
   Dihydroxyvoriconazole [cytosol] -> Dihydroxyvoriconazole [periplasm]

456. Dihydroxyvoriconazole diffusion extracellular to periplasm
   Dihydroxyvoriconazole [extracellular space] <-> Dihydroxyvoriconazole [periplasm]

457. 2-deoxy-D-ribose diffusion extracellular to periplasm
   2-deoxy-D-ribose [extracellular space] <-> 2-deoxy-D-ribose [periplasm]

458. Deoxyribose transport via ABC system, periplasmatic
   ATP [cytosol] + 2-deoxy-D-ribose [periplasm] + Water [cytosol] -> ADP [cytosol] + 2-deoxy-D-ribose [cytosol] + proton [cytosol] + hydrogenphosphate [cytosol]

459. Deoxyuridine diffusion extracellular to periplasm
   Deoxyuridine [extracellular space] <-> Deoxyuridine [periplasm]

460. deoxyuridine transport in via proton symport, periplasmatic
   Deoxyuridine [periplasm] + proton [periplasm] -> Deoxyuridine [cytosol] + proton [cytosol]

461. Dextrorphan O-Glucuronide diffusion extracellular to periplasm
   Dextrorphan O-Glucuronide [extracellular space] <-> Dextrorphan O-Glucuronide [periplasm]

462. Glucuronate transport in via proton symport Dextrorphan O-Glucuronide, periplasmatic
   Dextrorphan O-Glucuronide [periplasm] + proton [periplasm] -> Dextrorphan O-Glucuronide [cytosol] + proton [cytosol]

463. beta-glucuronidase reaction product export Dextrorphan, periplasmatic
   Dextrorphan [cytosol] -> Dextrorphan [periplasm]

464. Dextrorphan diffusion extracellular to periplasm
   Dextrorphan [extracellular space] <-> Dextrorphan [periplasm]

465. Efavirenz Glucuronide diffusion extracellular to periplasm
   Efavirenz Glucuronide [extracellular space] <-> Efavirenz Glucuronide [periplasm]

466. Glucuronate transport in via proton symport Efavirenz Glucuronide, periplasmatic
   Efavirenz Glucuronide [periplasm] + proton [periplasm] -> Efavirenz Glucuronide [cytosol] + proton [cytosol]

467. beta-glucuronidase reaction product export Efavirenz, periplasmatic
   Efavirenz [cytosol] -> Efavirenz [periplasm]

468. Efavirenz diffusion extracellular to periplasm
   Efavirenz [extracellular space] <-> Efavirenz [periplasm]

469. Eltrombopag Glucuronide (M2) diffusion extracellular to periplasm
   Eltrombopag Glucuronide (M2) [extracellular space] <-> Eltrombopag Glucuronide (M2) [periplasm]

470. Glucuronate transport in via proton symport Eltrombopag Glucuronide (M2), periplasmatic
   Eltrombopag Glucuronide (M2) [periplasm] + proton [periplasm] -> Eltrombopag Glucuronide (M2) [cytosol] + proton [cytosol]

471. Eltrombopag M3 (Glucuronide Conjugate) diffusion extracellular to periplasm
   Eltrombopag M3 (Glucuronide Conjugate) [extracellular space] <-> Eltrombopag M3 (Glucuronide Conjugate) [periplasm]

472. Glucuronate transport in via proton symport Eltrombopag M3 (Glucuronide Conjugate), periplasmatic
   Eltrombopag M3 (Glucuronide Conjugate) [periplasm] + proton [periplasm] -> Eltrombopag M3 (Glucuronide Conjugate) [cytosol] + proton [cytosol]

473. Eltrombopag M4 (Glucuronide Conjugate) diffusion extracellular to periplasm
   Eltrombopag M4 (Glucuronide Conjugate) [extracellular space] <-> Eltrombopag M4 (Glucuronide Conjugate) [periplasm]

474. Glucuronate transport in via proton symport Eltrombopag M4 (Glucuronide Conjugate), periplasmatic
   Eltrombopag M4 (Glucuronide Conjugate) [periplasm] + proton [periplasm] -> Eltrombopag M4 (Glucuronide Conjugate) [cytosol] + proton [cytosol]

475. beta-glucuronidase reaction product export Eltrombopag, periplasmatic
   Eltrombopag [cytosol] -> Eltrombopag [periplasm]

476. Eltrombopag diffusion extracellular to periplasm
   Eltrombopag [extracellular space] <-> Eltrombopag [periplasm]

477. 17beta-estradiol 3-glucosiduronic acid diffusion extracellular to periplasm
   17beta-estradiol 3-glucosiduronic acid [extracellular space] <-> 17beta-estradiol 3-glucosiduronic acid [periplasm]

478. Glucuronate transport in via proton symport estradiol-17-glucuronide, periplasmatic
   17beta-estradiol 3-glucosiduronic acid [periplasm] + proton [periplasm] -> 17beta-estradiol 3-glucosiduronic acid [cytosol] + proton [cytosol]

479. beta-glucuronidase reaction product export estradiol, periplasmatic
   Estradiol c [cytosol] -> Estradiol c [periplasm]

480. estradiol diffusion extracellular to periplasm
   Estradiol c [extracellular space] <-> Estradiol c [periplasm]

481. 16-Glucuronide-estriol diffusion extracellular to periplasm
   16-Glucuronide-estriol [extracellular space] <-> 16-Glucuronide-estriol [periplasm]

482. Glucuronate transport in via proton symport estriol-16-glucuronide, periplasmatic
   16-Glucuronide-estriol [periplasm] + proton [periplasm] -> 16-Glucuronide-estriol [cytosol] + proton [cytosol]

483. beta-glucuronidase reaction product export estriol, periplasmatic
   Estriol c [cytosol] -> Estriol c [periplasm]

484. estriol diffusion extracellular to periplasm
   Estriol c [extracellular space] <-> Estriol c [periplasm]

485. estrone 3-glucosiduronic acid diffusion extracellular to periplasm
   estrone 3-glucosiduronic acid [extracellular space] <-> estrone 3-glucosiduronic acid [periplasm]

486. Glucuronate transport in via proton symport Estrone-3-glucuronide, periplasmatic
   estrone 3-glucosiduronic acid [periplasm] + proton [periplasm] -> estrone 3-glucosiduronic acid [cytosol] + proton [cytosol]

487. estrone diffusion extracellular to periplasm
   Estrone cytosol [extracellular space] <-> Estrone cytosol [periplasm]

488. beta-glucuronidase reaction product export estrone, periplasmatic
   Estrone cytosol [cytosol] -> Estrone cytosol [periplasm]

489. etha[c] diffusion extracellular to periplasm
   Ethanolamine [extracellular space] <-> Ethanolamine [periplasm]

490. Ethanolamine transport in via proton symport, periplasmatic
   Ethanolamine [periplasm] + proton [periplasm] -> Ethanolamine [cytosol] + proton [cytosol]

491. ethanesulfonate diffusion extracellular to periplasm
   ethanesulfonate [extracellular space] <-> ethanesulfonate [periplasm]

492. ethanesulfonate transport via ABC system, periplasmatic
   ATP [cytosol] + ethanesulfonate [periplasm] + Water [cytosol] -> ADP [cytosol] + ethanesulfonate [cytosol] + proton [cytosol] + hydrogenphosphate [cytosol]

493. ethanol diffusion extracellular to periplasm
   Ethanol [extracellular space] <-> Ethanol [periplasm]

494. ethanol reversible transport via proton symport, periplasmatic
   Ethanol [periplasm] + proton [periplasm] <-> Ethanol [cytosol] + proton [cytosol]

495. Ezetimibe Glucuronide diffusion extracellular to periplasm
   Ezetimibe Glucuronide [extracellular space] <-> Ezetimibe Glucuronide [periplasm]

496. Glucuronate transport in via proton symport Ezetimibe Glucuronide, periplasmatic
   Ezetimibe Glucuronide [periplasm] + proton [periplasm] -> Ezetimibe Glucuronide [cytosol] + proton [cytosol]

497. beta-glucuronidase reaction product export Ezetimibe, periplasmatic
   Ezetimibe [cytosol] -> Ezetimibe [periplasm]

498. Ezetimibe diffusion extracellular to periplasm
   Ezetimibe [extracellular space] <-> Ezetimibe [periplasm]

499. formaldehyde diffusion extracellular to periplasm
   formaldehyde [extracellular space] <-> formaldehyde [periplasm]

500. Free Diffusion, periplasmatic
   formaldehyde [periplasm] <-> formaldehyde [cytosol]

501. 5-Fluorocytosine diffusion extracellular to periplasm
   5-Fluorocytosine [extracellular space] <-> 5-Fluorocytosine [periplasm]

502. 5-fluorocytosine transport via Faciliated Diffusion, periplasmatic
   5-Fluorocytosine [periplasm] <-> 5-Fluorocytosine [cytosol]

503. Fe2+ diffusion extracellular to periplasm
   Fe2+ [extracellular space] <-> Fe2+ [periplasm]

504. iron (II) transport via ABC system, periplasmatic
   ATP [cytosol] + Fe2+ [periplasm] + Water [cytosol] -> ADP [cytosol] + Fe2+ [cytosol] + proton [cytosol] + hydrogenphosphate [cytosol]

505. Fe3+ diffusion extracellular to periplasm
   Fe3+ [extracellular space] <-> Fe3+ [periplasm]

506. iron (III) transport via ABC system, periplasmatic, EC 3.6.3.30
   ATP [cytosol] + Fe3+ [periplasm] + Water [cytosol] -> ADP [cytosol] + Fe3+ [cytosol] + proton [cytosol] + hydrogenphosphate [cytosol]

507. iron III transport, periplasmatic
   Fe3+ [periplasm] -> Fe3+ [cytosol]

508. Ferrichrome diffusion extracellular to periplasm
   Ferrichrome [extracellular space] <-> Ferrichrome [periplasm]

509. Ferrichrome transport via ABC module, periplasmatic, EC 3.6.3.34
   ATP [cytosol] + Ferrichrome [periplasm] + Water [cytosol] -> ADP [cytosol] + Ferrichrome [cytosol] + proton [cytosol] + hydrogenphosphate [cytosol]

510. Folate secretion, periplasmatic
   Folate [cytosol] -> Folate [periplasm]

511. Folate diffusion extracellular to periplasm
   Folate [extracellular space] <-> Folate [periplasm]

512. Formate diffusion extracellular to periplasm
   Formate [extracellular space] <-> Formate [periplasm]

513. formate transport in via proton symport, periplasmatic
   Formate [periplasm] + proton [periplasm] <-> Formate [cytosol] + proton [cytosol]

514. D-Fructuronate diffusion extracellular to periplasm
   D-Fructuronate [extracellular space] <-> D-Fructuronate [periplasm]

515. D-fructuronate transport via proton symport, reversible, periplasmatic
   D-Fructuronate [periplasm] + proton [periplasm] <-> D-Fructuronate [cytosol] + proton [cytosol]

516. D-Fructose diffusion extracellular to periplasm
   D-Fructose [extracellular space] <-> D-Fructose [periplasm]

517. D-fructose transport via PEP:Pyr PTS, periplasmatic
   D-Fructose [periplasm] + Phosphoenolpyruvate [cytosol] -> D-Fructose 1-phosphate [cytosol] + Pyruvate [cytosol]

518. L-Fucose 1-phosphate diffusion extracellular to periplasm
   L-Fucose 1-phosphate [extracellular space] <-> L-Fucose 1-phosphate [periplasm]

519. Fucose 1-phosphate transport via phosphate antiport, periplasmatic
   L-Fucose 1-phosphate [periplasm] + 2 hydrogenphosphate [cytosol] <-> L-Fucose 1-phosphate [cytosol] + 2 hydrogenphosphate [periplasm]

520. Fumarate diffusion extracellular to periplasm
   Fumarate [extracellular space] <-> Fumarate [periplasm]

521. Fumarate transport via proton symport (2 H), periplasmatic
   Fumarate [periplasm] + 2 proton [periplasm] -> Fumarate [cytosol] + 2 proton [cytosol]

522. Fumarate transport via diffusion, periplasmatic
   Fumarate [cytosol] <-> Fumarate [periplasm]

523. fumarate irreversible transport via symport, periplasmatic
   Fumarate [periplasm] + proton [periplasm] -> Fumarate [cytosol] + proton [cytosol]

524. fluvstatin-glucuronide diffusion extracellular to periplasm
   fluvstatin-glucuronide [extracellular space] <-> fluvstatin-glucuronide [periplasm]

525. Glucuronate transport in via proton symport fluvstatin-glucuronide, periplasmatic
   fluvstatin-glucuronide [periplasm] + proton [periplasm] -> fluvstatin-glucuronide [cytosol] + proton [cytosol]

526. des-isopropyl-dihydro-fluvastatin-tetranor-glucuronide diffusion extracellular to periplasm
   des-isopropyl-dihydro-fluvastatin-tetranor-glucuronide [extracellular space] <-> des-isopropyl-dihydro-fluvastatin-tetranor-glucuronide [periplasm]

527. Glucuronate transport in via proton symport des-isopropyl-dihydro-fluvastatin-tetranor-glucuronide, periplasmatic
   des-isopropyl-dihydro-fluvastatin-tetranor-glucuronide [periplasm] + proton [periplasm] -> des-isopropyl-dihydro-fluvastatin-tetranor-glucuronide [cytosol] + proton [cytosol]

528. beta-glucuronidase reaction product export des-isopropyl-dihydro-fluvastatin-tetranor, periplasmatic
   des-isopropyl-dihydro-fluvastatin-tetranor [cytosol] -> des-isopropyl-dihydro-fluvastatin-tetranor [periplasm]

529. des-isopropyl-dihydro-fluvastatin-tetranor diffusion extracellular to periplasm
   des-isopropyl-dihydro-fluvastatin-tetranor [extracellular space] <-> des-isopropyl-dihydro-fluvastatin-tetranor [periplasm]

530. beta-glucuronidase reaction product export fluvastatin, periplasmatic
   fluvastatin [cytosol] -> fluvastatin [periplasm]

531. fluvastatin diffusion extracellular to periplasm
   fluvastatin [extracellular space] <-> fluvastatin [periplasm]

532. D-Glucose 6-phosphate diffusion extracellular to periplasm
   D-Glucose 6-phosphate [extracellular space] <-> D-Glucose 6-phosphate [periplasm]

533. Glucose-6-phosphate transport via phosphate antiport, periplasmatic
   D-Glucose 6-phosphate [periplasm] + 2 hydrogenphosphate [cytosol] -> D-Glucose 6-phosphate [cytosol] + 2 hydrogenphosphate [periplasm]

534. D-Galactonate diffusion extracellular to periplasm
   D-Galactonate [extracellular space] <-> D-Galactonate [periplasm]

535. D-galactonate transport via proton symport, reversible, periplasmatic
   D-Galactonate [periplasm] + proton [periplasm] <-> D-Galactonate [cytosol] + proton [cytosol]

536. D-Galactarate diffusion extracellular to periplasm
   D-Galactarate [extracellular space] <-> D-Galactarate [periplasm]

537. galactarate transport in via proton symport, periplasmatic
   D-Galactarate [periplasm] + proton [periplasm] <-> D-Galactarate [cytosol] + proton [cytosol]

538. galactitol diffusion extracellular to periplasm
   galactitol [extracellular space] <-> galactitol [periplasm]

539. Galactitol transport via PEP:Pyr PTS, periplasmatic
   galactitol [periplasm] + Phosphoenolpyruvate [cytosol] -> Galactitol 1-phosphate [cytosol] + Pyruvate [cytosol]

540. galacturonate transport in via proton symport, periplasmatic
   D-Galacturonate [cytosol] + proton [cytosol] <-> D-Galacturonate [periplasm] + proton [periplasm]

541. D-Galacturonate diffusion extracellular to periplasm
   D-Galacturonate [extracellular space] <-> D-Galacturonate [periplasm]

542. D-Galactose diffusion extracellular to periplasm
   D-Galactose [extracellular space] <-> D-Galactose [periplasm]

543. D-galactose transport via ABC system, periplasmatic, EC 3.6.3.17
   ATP [cytosol] + D-Galactose [periplasm] + Water [cytosol] -> ADP [cytosol] + D-Galactose [cytosol] + proton [cytosol] + hydrogenphosphate [cytosol]

544. Galactose Transport (Uniport), periplasmatic
   D-Galactose [periplasm] <-> D-Galactose [cytosol]

545. D-Galactose Transport via Proton Symport, periplasmatic
   D-Galactose [periplasm] + 2 proton [periplasm] -> D-Galactose [cytosol] + 2 proton [cytosol]

546. D-Glucosamine diffusion extracellular to periplasm
   D-Glucosamine [extracellular space] <-> D-Glucosamine [periplasm]

547. D-glucosamine transport via PEP:Pyr PTS, periplasmatic
   D-Glucosamine [periplasm] + Phosphoenolpyruvate [cytosol] -> D-Glucosamine 6-phosphate [cytosol] + Pyruvate [cytosol]

548. gamma-butyrobetaine transport, periplasmatic
   gamma-butyrobetaine [cytosol] -> gamma-butyrobetaine [periplasm]

549. glucuronide-conjugate of 3-methoxy-acetaminophen diffusion extracellular to periplasm
   glucuronide-conjugate of 3-methoxy-acetaminophen [extracellular space] <-> glucuronide-conjugate of 3-methoxy-acetaminophen [periplasm]

550. Glucuronate transport in via proton symport glucuronide-conjugate of 3-methoxy-acetaminophen, periplasmatic
   glucuronide-conjugate of 3-methoxy-acetaminophen [periplasm] + proton [periplasm] -> glucuronide-conjugate of 3-methoxy-acetaminophen [cytosol] + proton [cytosol]

551. D-gluconate diffusion extracellular to periplasm
   D-gluconate [extracellular space] <-> D-gluconate [periplasm]

552. D-gluconate transport via proton symport, reversible, periplasmatic
   D-gluconate [periplasm] + proton [periplasm] <-> D-gluconate [cytosol] + proton [cytosol]

553. D-glucarate(2-) diffusion extracellular to periplasm
   D-glucarate(2-) [extracellular space] <-> D-glucarate(2-) [periplasm]

554. glucarate transport in via proton symport, periplasmatic
   D-glucarate(2-) [periplasm] + proton [periplasm] <-> D-glucarate(2-) [cytosol] + proton [cytosol]

555. D-glucuronate diffusion extracellular to periplasm
   D-glucuronate [extracellular space] <-> D-glucuronate [periplasm]

556. glucuronate transport in via proton symport, periplasmatic
   D-glucuronate [periplasm] + proton [periplasm] <-> D-glucuronate [cytosol] + proton [cytosol]

557. D-glucose diffusion extracellular to periplasm
   D-glucose [extracellular space] <-> D-glucose [periplasm]

558. D-glucose transport via ABC system, periplasmatic, EC 3.6.3.17
   ATP [cytosol] + D-glucose [periplasm] + Water [cytosol] -> ADP [cytosol] + D-glucose [cytosol] + proton [cytosol] + hydrogenphosphate [cytosol]

559. D-glucose transport via PEP:Pyr PTS, periplasmatic
   D-glucose [periplasm] + Phosphoenolpyruvate [cytosol] -> D-Glucose 6-phosphate [cytosol] + Pyruvate [cytosol]

560. L-glutamine diffusion extracellular to periplasm
   L-glutamine [extracellular space] <-> L-glutamine [periplasm]

561. L-glutamine transport via ABC system, periplasmatic, EC 3.6.3.21
   ATP [cytosol] + L-glutamine [periplasm] + Water [cytosol] -> ADP [cytosol] + L-glutamine [cytosol] + proton [cytosol] + hydrogenphosphate [cytosol]

562. L-glutamine reversible transport via proton symport, periplasmatic
   L-glutamine [periplasm] + proton [periplasm] <-> L-glutamine [cytosol] + proton [cytosol]

563. Galantamine Glucuronide diffusion extracellular to periplasm
   Galantamine Glucuronide [extracellular space] <-> Galantamine Glucuronide [periplasm]

564. Glucuronate transport in via proton symport Galantamine Glucuronide, periplasmatic
   Galantamine Glucuronide [periplasm] + proton [periplasm] -> Galantamine Glucuronide [cytosol] + proton [cytosol]

565. beta-glucuronidase reaction product export Galantamine, periplasmatic
   Galantamine [cytosol] -> Galantamine [periplasm]

566. Galantamine diffusion extracellular to periplasm
   Galantamine [extracellular space] <-> Galantamine [periplasm]

567. L-glutamate diffusion extracellular to periplasm
   L-glutamate [extracellular space] <-> L-glutamate [periplasm]

568. L-glutamate transport via ABC system, periplasmatic, EC 3.6.3.21
   ATP [cytosol] + L-glutamate [periplasm] + Water [cytosol] -> ADP [cytosol] + L-glutamate [cytosol] + proton [cytosol] + hydrogenphosphate [cytosol]

569. L-glutamate transport in via proton symport, periplasmatic
   L-glutamate [periplasm] + proton [periplasm] -> L-glutamate [cytosol] + proton [cytosol]

570. Major Facilitator (Mfs) Tcdb:2.A.18.6.3, periplasmatic
   L-glutamate [periplasm] + Sodium [periplasm] -> L-glutamate [cytosol] + Sodium [cytosol]

571. Glycyl-L-asparagine diffusion extracellular to periplasm
   Glycyl-L-asparagine [extracellular space] <-> Glycyl-L-asparagine [periplasm]

572. Glycyl-L-asparagine transport via ABC system, periplasmatic
   ATP [cytosol] + Glycyl-L-asparagine [periplasm] + Water [cytosol] -> ADP [cytosol] + Glycyl-L-asparagine [cytosol] + proton [cytosol] + hydrogenphosphate [cytosol]

Subsystem: Transport, periplasmatic